AGORA2 Bacillus thuringiensis serovar thuringiensis str IS5056: Lipopolysaccharide biosynthesis
Organism: Bacillus thuringiensis serovar thuringiensis str IS5056
4 reactions and 5 genes.

reaction | equation | compartment | EC | gene rule | PMID
D-glycero-D-manno-heptose 1,7-bisphosphate phosphatase | D-Glycero-D-manno-heptose 1,7-bisphosphate + Water => D-Glycero-D-manno-heptose 1-phosphate + hydrogenphosphate | cytosol | 3.1.3.82, 3.1.3.83 | H175_RS11055 | -
heptosyltransferase IV (LPS core synthesis) | ADP-L-glycero-D-manno-heptose + glucosyl-glucosyl-galactosyl-glucosyl-inner core oligosaccharide lipid A => ADP + core oligosaccharide lipid A + proton | cytosol | 2.4.1.56 | H175_RS33355 or H175_RS33335 | -
3-deoxy-manno-octulosonate cytidylyltransferase | CTP + 3-Deoxy-D-manno-2-octulosonate => CMP-3-deoxy-D-manno-octulosonate + Diphosphate | cytosol | 2.7.7.38 | H175_RS32745 | -
dTDP-4-dehydrorhamnose reductase, reversible | dTDP-4-dehydro-6-deoxy-L-mannose(2-) + proton + Nicotinamide adenine dinucleotide phosphate - reduced <=> dTDP-L-rhamnose + Nicotinamide adenine dinucleotide phosphate | cytosol | 1.1.1.133 | H175_RS06155 | -

Genes: H175_RS11055, H175_RS33355, H175_RS33335, H175_RS32745, H175_RS06155